One subsystem of 418136.12 (emmamglass/PATHGENN), a genome-scale metabolic model of Francisella tularensis subsp. tularensis WY96-3418: 25 reactions and 34 genes.
The model file names no subsystems; reactions are grouped by the subsystem or pathway that their identifiers have in BiGG, VMH, KEGG or MetaCyc, so a group may be only a fragment of its pathway.
The model names genes by KEGG entries, such as ftn:FTN_1332. These are probably homologs, not this organism's own genes.

1. 3-PGK, EC 2.7.2.3
   3-Phosphoglycerate + ATP <-> 1,3-Bisphospho-D-glycerate + ADP  (cytosol)
   Genes: ftu:FTT_1367c

2. 3-phosphoglyceraldehyde dehydrogenase, EC 1.2.1.12, 1.2.1.59
   NAD + Phosphate + Glyceraldehyde3-phosphate <-> NADH + H+ + 1,3-Bisphospho-D-glycerate  (cytosol)
   Genes: ftn:FTN_1332

3. D-fructose 1,6-diphosphatase, EC 3.1.3.11
   1,6-di-O-phosphonato-beta-D-fructofuranose + H2O <-> Phosphate + 6-O-phosphonato-beta-D-fructofuranose  (cytosol)
   Genes: ftu:FTT_1631c

4. RXN-6182, EC 5.3.1.9
   6-O-phosphonato-alpha-D-glucopyranose <-> 6-O-phosphonato-beta-D-fructofuranose  (cytosol)
   Genes: ftw:FTW_1481

5. Ethanol:Cytochrome C Oxidoreductase, EC 1.1.2.8
   Ethanol + Pyrroloquinoline-quinone -> Acetaldehyde + PQQH2  (cytosol)
   Genes: mars:A8C75_12620

6. ALCOHOL-DEHYDROG-RXN, EC 1.1.1.1, 1.1.1.71
   NAD + Ethanol <-> NADH + H+ + Acetaldehyde  (cytosol)
   Genes: ftm:FTM_0472

7. Aldehyde Dehydrogenase, Putative (Aldh), EC 1.2.1.3, 1.2.1.5
   H2O + NAD + Acetaldehyde <-> NADH + Acetate + 2 H+  (cytosol)
   Genes: ftw:FTW_0988

8. Acetyl-Coa Synthetase, EC 6.2.1.1
   ATP + CoA + Acetate -> PPi + AMP + Acetyl-CoA + H+  (cytosol)
   Genes: ftq:RO31_0870 or ftn:FTN_0730

9. DIHYDLIPACETRANS-RXN, EC 2.3.1.12
   Acetyl-CoA + Dihydrolipoamide <-> CoA + S-Acetyldihydrolipoamide  (cytosol)
   Genes: ftw:FTW_0809

10. 2-(alpha-Hydroxyethyl)thiamine diphosphate:lipoamide, EC 1.2.4.1
   Lipoamide + 2-Hydroxyethyl-ThPP <-> TPP + S-Acetyldihydrolipoamide  (cytosol)
   Genes: ftw:FTW_0808

11. pyruvate dehydrogenase E1 component alpha subunit, EC 1.2.4.1, 2.2.1.6, 4.1.1.1
   Pyruvate + TPP + H+ -> 2-Hydroxyethyl-ThPP + CO2  (cytosol)
   Genes: ftw:FTW_0808 or ftn:FTN_1042 or ftw:FTW_1087 or ftq:RO31_0731

12. Phosphoglucomutase, EC 5.4.2.2, 5.4.2.5
   Glucose-1-phosphate <-> D-glucose-6-phosphate  (cytosol)
   Genes: ftu:FTT_0414 or scou:SCORR_v1c07590

13. Glucose-6-Phosphate Isomerase, EC 5.1.3.15, 5.3.1.9
   D-glucose-6-phosphate <-> beta-D-Glucose 6-phosphate  (cytosol)
   Genes: ftw:FTW_1481

14. Glucose-6-Phosphate Isomerase, EC 5.3.1.9
   beta-D-Glucose 6-phosphate <-> D-fructose-6-phosphate  (cytosol)
   Genes: ftw:FTW_1481

15. Glucokinase, EC 2.7.1.1, 2.7.1.2
   beta-D-Glucose + ATP <-> ADP + H+ + beta-D-Glucose 6-phosphate  (cytosol)
   Genes: myl:C3E77_01360 or ftn:FTN_0618 or ftw:FTW_2105 or ftu:FTT_1295c or ftw:FTW_0827 or fto:X557_07880

16. Aldose 1-epimerase, EC 5.1.3.3
   D-Glucose <-> beta-D-Glucose  (cytosol)
   Genes: ftn:FTN_1127 or ftq:RO31_1333 or cdiv:CPM_1298

17. Enzyme N6-(Dihydrolipoyl)Lysine:Nad+ Oxidoreductase; Dihydrolipoyl Dehydrogenase, EC 1.8.1.4
   NAD + Dihydrolipoamide-E <-> Enzyme N6-(lipoyl)lysine + NADH + H+  (cytosol)
   Genes: stj:SALIVA_0696 or ftw:FTW_0810

18. Alpha-D-Glucose-1-Phosphate Phosphohydrolase, EC 3.1.3.10
   H2O + Glucose-1-phosphate -> Phosphate + ALPHA-D-GLUCOSE  (cytosol)
   Genes: evi:Echvi_2640

19. ATP:alpha-D-glucose 6-phosphotransferase, EC 2.7.1.1, 2.7.1.2
   ALPHA-D-GLUCOSE + ATP <-> ADP + H+ + 6-O-phosphonato-alpha-D-glucopyranose  (cytosol)
   Genes: myl:C3E77_01360 or ftn:FTN_0618 or ftw:FTW_2105 or ftu:FTT_1295c or ftw:FTW_0827 or fto:X557_07880

20. 1,6-Diphosphofructose aldolase, EC 4.1.2.13
   1,6-di-O-phosphonato-beta-D-fructofuranose <-> Glycerone-phosphate + Glyceraldehyde3-phosphate  (cytosol)
   Genes: ftu:FTT_1365c

21. Triosephosphate Isomerase, EC 5.3.1.1
   Glyceraldehyde3-phosphate <-> Glycerone-phosphate  (cytosol)
   Genes: ftw:FTW_0156

22. ATP:oxaloacetate carboxy-lyase (transphosphorylating), EC 4.1.1.49
   ATP + Oxaloacetate <-> ADP + CO2 + Phosphoenolpyruvate  (cytosol)
   Genes: ftu:FTT_0449

23. ATP:pyruvate 2-O-phosphotransferase, EC 2.7.1.40
   ADP + Phosphoenolpyruvate + H+ <-> ATP + Pyruvate  (cytosol)
   Genes: ftu:FTT_1366c

24. 14-3-2-protein, EC 4.2.1.11
   2-Phospho-D-glycerate <-> H2O + Phosphoenolpyruvate  (cytosol)
   Genes: ftw:FTW_1532

25. 2-Phospho-D-glycerate 2,3-phosphomutase, EC 5.4.2.1, 5.4.2.11, 5.4.2.12
   3-Phosphoglycerate <-> 2-Phospho-D-glycerate  (cytosol)
   Genes: ftw:FTW_1495

Subsystem: Glycolysis / Gluconeogenesis